Reactions with no subsystem in Streptococcus pyogenes M1 GAS (part 1 of 2)
Subsystem of Streptococcus_pyogenes_M1_GAS_SEED_model (yw595/SEED), a genome-scale metabolic model of Streptococcus pyogenes M1 GAS. It holds 268 reactions and 48 genes.

1. Gly-Try aminopeptidase, EC 3.4.11.2
   H2O + Gly-Tyr <-> Glycine + L-Tyrosine  (cytosol)
   Genes: (peg.1038) or (peg.1403)

2. Gly-Phe aminopeptidase, EC 3.4.11.2
   H2O + Gly-Phe <-> Glycine + L-Phenylalanine  (cytosol)
   Genes: (peg.1038) or (peg.1403)

3. aminopeptidase, EC 3.4.13.18
   H2O + gly-asp-L <-> Glycine + L-Aspartate  (cytosol)
   Genes: (peg.1038) or (peg.1403)

4. Gly-Leu aminopeptidase, EC 3.4.11.2
   H2O + Gly-Leu <-> Glycine + L-Leucine  (cytosol)
   Genes: (peg.1038) or (peg.1403)

5. aminopeptidase, EC 3.4.13.18
   H2O + Gly-Met <-> Glycine + L-Methionine  (cytosol)
   Genes: (peg.1038) or (peg.1403)

6. Gly-Cys aminopeptidase, EC 3.4.11.2
   H2O + Gly-Cys <-> Glycine + L-Cysteine  (cytosol)
   Genes: (peg.1038) or (peg.1403)

7. aminopeptidase
   H2O + gly-glu-L <-> L-Glutamate + Glycine  (cytosol)
   Genes: (peg.1038) or (peg.1403)

8. aminopeptidase
   H2O + ala-L-glu-L <-> L-Glutamate + L-Alanine  (cytosol)
   Genes: (peg.1038) or (peg.1403)

9. 4-Hydroxy-L-glutamate:2-oxoglutarate aminotransferase, EC 2.6.1.23
   2-Oxoglutarate + 4-Hydroxy-L-glutamate <-> L-Glutamate + 4-Hydroxy-2-oxoglutarate  (cytosol)
   Genes: (peg.1370) or (peg.469)

10. 10-Formyltetrahydrofolate:L-glutamate ligase (ADP-forming), EC 6.3.2.12
   ATP + L-Glutamate + 10-Formyltetrahydrofolate -> ADP + Phosphate + H+ + 10-Formyl-THF-L-glutamate  (cytosol)
   Genes: (peg.606) or (peg.830)

11. Biomass
   35.2379 H2O + 40.0531 ATP + 0.0179051 NAD + 0.0179051 NADP + 0.0179051 CoA + 0.0179051 FAD + 0.0179051 Pyridoxal phosphate + 0.0179051 S-Adenosyl-L-methionine + 0.303346 L-Glutamate + 0.0179051 Mn2+ + 0.475734 Glycine + 0.0179051 Zn2+ + 0.310965 L-Alanine + 0.0655116 GTP + 0.376206 L-Lysine + 0.172388 L-Aspartate + 0.0179051 Sulfate + 0.224771 L-Arginine + 0.0403616 CTP + 0.303346 L-Glutamine + 0.251915 L-Serine + 0.0179051 Cu2+ + 0.13191 L-Methionine + 0.0436068 UTP + 0.0179051 Ca2+ + 0.0633359 L-Tryptophan + 0.20477 L-Phenylalanine + 0.129053 L-Tyrosine + 0.0661932 L-Cysteine + 0.0179051 Cl- + 0.403826 L-Leucine + 0.0121166 dATP + 0.095242 L-Histidine + 0.18715 L-Proline + 0.172388 L-Asparagine + 0.0179051 Co2+ + 0.357634 L-Valine + 0.217152 L-Threonine + 0.0179051 Calomide + 0.0179051 K+ + 0.0179051 Riboflavin + 0.00758952 dGTP + 0.0179051 Mg_Mg + 0.0179051 Spermidine + 0.314298 L-Isoleucine + 0.00758952 dCTP + 0.0121166 TTP + 0.00185936 Bactoprenyl diphosphate + 0.0179051 Fe2+ + 0.0179051 fe3 + 0.00185936 tcam + 0.0179051 ACP + 0.0114521 Phosphatidylglycerol dioctadecanoyl + 0.00185936 Peptidoglycan polymer (n subunits) + 0.00185936 glycerol teichoic acid (n=45), linked, unsubstituted + 0.00185936 glycerol teichoic acid (n=45), linked, D-ala substituted + 0.00185936 glycerol teichoic acid (n=45), linked, glucose substituted + 0.0114521 Diisoheptadecanoylphosphatidylglycerol + 0.0114521 Dianteisoheptadecanoylphosphatidylglycerol + 0.00185936 Stearoyllipoteichoic acid (n=24), linked, unsubstituted + 0.00185936 Isoheptadecanoyllipoteichoic acid (n=24), linked, unsubstituted + 0.00185936 Anteisoheptadecanoyllipoteichoic acid (n=24), linked, unsubstituted + 0.00185936 Stearoyllipoteichoic acid (n=24), linked, glucose substituted + 0.00185936 Isoheptadecanoyllipoteichoic acid (n=24), linked, glucose substituted + 0.00185936 Anteisoheptadecanoyllipoteichoic acid (n=24), linked, glucose substituted + 0.00185936 Stearoyllipoteichoic acid (n=24), linked, N-acetyl-D-glucosamine + 0.00185936 Isoheptadecanoyllipoteichoic acid (n=24), linked, N-acetyl-D-glucosamine + 0.00185936 Anteisoheptadecanoyllipoteichoic acid (n=24), linked, N-acetyl-D-glucosamine + 0.00185936 Stearoyllipoteichoic acid (n=24), linked, D-alanine substituted + 0.00185936 Isoheptadecanoyllipoteichoic acid (n=24), linked, D-alanine substituted + 0.00185936 Anteisoheptadecanoyllipoteichoic acid (n=24), linked, D-alanine substituted + 0.0114521 Stearoylcardiolipin (B. subtilis) + 0.0114521 Isoheptadecanoylcardiolipin (B. subtilis) + 0.0114521 Anteisoheptadecanoylcardiolipin (B. subtilis) + Protein biosynthesis + DNA replication + RNA transcription -> 40 ADP + 39.9821 Phosphate + 0.16341 PPi + 40 H+ + 0.0179051 Dimethylbenzimidazole + 0.0179051 Cobinamide + Biomass + 0.0179051 apo-ACP + 0.00743743 Peptidoglycan polymer (n-1 subunits)  (cytosol)
   Genes: UNIVERSAL

12. Peptidoglycan subunit synthesis
   Undecaprenyl-diphospho-N-acetylmuramoyl--N-acetylglucosamine-L-ala-D-glu-meso-2-6-diaminopimeloyl-D-ala-D-ala + Peptidoglycan polymer (n-1 subunits) <-> Bactoprenyl diphosphate + Peptidoglycan polymer (n subunits)  (cytosol)
   Genes: (peg.1272) or (peg.1578) or (peg.71)

13. Teichoic acid (unsubstituted) export, EC 3.6.3.40
   Prenol-45n teichoic acid + Peptidoglycan polymer (n-1 subunits) <-> Undecaprenylphosphate + glycerol teichoic acid (n=45), linked, unsubstituted  (cytosol)
   Genes: INITIALGAPFILLING

14. Teichoic acid (glucose substituted) export, EC 3.6.3.40
   Prenol-45n teichoic acid-glucose substituted + Peptidoglycan polymer (n-1 subunits) <-> Undecaprenylphosphate + glycerol teichoic acid (n=45), linked, glucose substituted  (cytosol)
   Genes: INITIALGAPFILLING

15. Teichoic acid (D-alanine substituted) export, EC 3.6.3.40
   Prenol-45n teichoic acid-alanine substituted + Peptidoglycan polymer (n-1 subunits) <-> Undecaprenylphosphate + glycerol teichoic acid (n=45), linked, D-ala substituted  (cytosol)
   Genes: INITIALGAPFILLING

16. aminopeptidase
   H2O + H+ + met-L-ala-L <-> L-Alanine + L-Methionine  (cytosol)
   Genes: (peg.1038) or (peg.1403)

17. aminopeptidase
   H2O + ala-L-Thr-L <-> L-Alanine + L-Threonine  (cytosol)
   Genes: (peg.1038) or (peg.1403)

18. aminopeptidase, EC 3.4.13.18
   H2O + Ala-Leu <-> L-Alanine + L-Leucine  (cytosol)
   Genes: (peg.1038) or (peg.1403)

19. aminopeptidase, EC 3.4.13.18
   H2O + Ala-His <-> L-Alanine + L-Histidine  (cytosol)
   Genes: (peg.1038) or (peg.1403)

20. aminopeptidase, EC 3.4.13.18
   H2O + Ala-Gln <-> L-Alanine + L-Glutamine  (cytosol)
   Genes: (peg.1038) or (peg.1403)

21. aminopeptidase, EC 3.4.13.18
   H2O + L-alanylglycine <-> Glycine + L-Alanine  (cytosol)
   Genes: (peg.1038) or (peg.1403)

22. aminopeptidase, EC 3.4.13.18
   H2O + Gly-Gln <-> Glycine + L-Glutamine  (cytosol)
   Genes: (peg.1038) or (peg.1403)

23. aminopeptidase
   H2O + gly-asn-L <-> Glycine + L-Asparagine  (cytosol)
   Genes: (peg.1038) or (peg.1403)

24. aminopeptidase, EC 3.4.13.18
   H2O + ala-L-asp-L <-> L-Alanine + L-Aspartate  (cytosol)
   Genes: (peg.1038) or (peg.1403)

25. thiazole phosphate synthesis
   ATP + L-Tyrosine + L-Cysteine + 1-deoxy-D-xylulose5-phosphate -> H2O + CO2 + PPi + AMP + L-Alanine + 4-Methyl-5--2-phosphoethyl-thiazole + 4-Hydroxy-benzylalcohol  (cytosol)
   Genes: peg.853

26. FACOAL170(ISO), EC 6.2.1.3
   ATP + CoA + H+ + fa11 -> PPi + AMP + fa11coa  (cytosol)
   Genes: peg.377

27. isoheptadecanoyl-1-acylglycerol-3-phosphate O-acyltransferase, EC 2.3.1.51
   fa11coa + 1-isoheptadecanoyl-sn-glycerol 3-phosphate -> CoA + 1,2-diisoheptadecanoyl-sn-glycerol 3-phosphate  (cytosol)
   Genes: peg.1081

28. isoheptadecanoyl-phosphatidate cytidylyltransferase, EC 2.7.7.41
   CTP + 1,2-diisoheptadecanoyl-sn-glycerol 3-phosphate <-> PPi + CDP-1,2-diisoheptadecanoylglycerol  (cytosol)
   Genes: peg.1513

29. isoheptadecanoyl-CDPdiacylglycerol:sn-glycerol-3-phosphate 3-phosphatidyltransferase, EC 2.7.8.5
   Glycerol-3-phosphate + CDP-1,2-diisoheptadecanoylglycerol <-> CMP + Diisoheptadecanoylphosphatidylglycerophosphate  (cytosol)
   Genes: peg.1680

30. isoheptadecanoyl-Phosphatidylglycerophosphate phosphohydrolase, EC 3.1.3.27
   H2O + Diisoheptadecanoylphosphatidylglycerophosphate -> Phosphate + H+ + Diisoheptadecanoylphosphatidylglycerol  (cytosol)
   Genes: peg.1414

31. isoheptadecanoyl-cardiolipin synthase
   2 Diisoheptadecanoylphosphatidylglycerol <-> Glycerol + Isoheptadecanoylcardiolipin (B. subtilis)  (cytosol)
   Genes: peg.927

32. Glycerophosphodiester phosphodiesterase (Glycerophosphoglycerol), EC 3.1.4.46
   H2O + Glycerophosphoglycerol <-> Glycerol-3-phosphate + Glycerol  (cytosol)
   Genes: peg.625

33. glycerol-3-phosphate acyltransferase (C14:1), EC 2.3.1.15
   Glycerol-3-phosphate + Tetradecenoyl-ACP -> ACP + 1-tetradec-7-enoyl-sn-glycerol 3-phosphate  (cytosol)
   Genes: peg.16 and peg.680

34. 2-methylpropionyl-CoA:[acyl-carrier-protein] transferase, EC 2.3.1.0
   Isobutyryl-CoA + ACP <-> CoA + isobutyryl-ACP  (cytosol)
   Genes: peg.1350

35. 2-methylpropionyl-ACP:malonyl-[acyl-carrier-protein] C-acyltransferase (decarboxylating), EC 2.3.1.0
   H+ + Malonyl-acyl-carrierprotein- + isobutyryl-ACP -> CO2 + ACP + 4-methyl-3-oxo-pentanoyl-ACP  (cytosol)
   Genes: peg.1348 and peg.1353

36. 2-methylbutanoyl-CoA:[acyl-carrier-protein] transferase, EC 2.3.1.0
   2-Methylbutyryl-CoA + ACP <-> CoA + 2-methylbutyryl-ACP  (cytosol)
   Genes: peg.1350

37. 4-methyl-3-oxo-hexanoyl-ACP:malonyl-[acyl-carrier-protein] C-acyltransferase (decarboxylating), EC 2.3.1.0
   H+ + Malonyl-acyl-carrierprotein- + 2-methylbutyryl-ACP -> CO2 + ACP + 4-methyl-3-oxo-hexanoyl-ACP  (cytosol)
   Genes: peg.1348 and peg.1353

38. 3-methylbutanoyl-CoA:[acyl-carrier-protein] transferase, EC 2.3.1.0
   Isovaleryl-CoA + ACP <-> CoA + isovaleryl-ACP  (cytosol)
   Genes: peg.1350

39. 3-methylbutanoyl-ACP:malonyl-[acyl-carrier-protein] C-acyltransferase (decarboxylating), EC 2.3.1.0
   H+ + Malonyl-acyl-carrierprotein- + isovaleryl-ACP -> CO2 + ACP + 5-methyl-3-oxo-hexanoyl-ACP  (cytosol)
   Genes: peg.1348 and peg.1353

40. 14-methyl-pentadecanoyl-ACP:[acyl-carrier-protein] transferase, EC 2.3.1.0
   CoA + 14-methyl-pentadecanoyl-ACP <-> fa6coa + ACP  (cytosol)
   Genes: peg.1350

41. isohexadecanoyl-1-acylglycerol-3-phosphate O-acyltransferase, EC 2.3.1.51
   fa6coa + 1-isohexadecanoyl-sn-glycerol 3-phosphate -> CoA + 1,2-diisohexadecanoyl-sn-glycerol 3-phosphate  (cytosol)
   Genes: peg.1081

42. isohexadecanoyl-phosphatidate cytidylyltransferase, EC 2.7.7.41
   CTP + 1,2-diisohexadecanoyl-sn-glycerol 3-phosphate <-> PPi + CDP-1,2-diisohexadecanoylglycerol  (cytosol)
   Genes: peg.1513

43. isohexadecanoyl-CDPdiacylglycerol:sn-glycerol-3-phosphate 3-phosphatidyltransferase, EC 2.7.8.5
   Glycerol-3-phosphate + CDP-1,2-diisohexadecanoylglycerol <-> CMP + Diisohexadecanoylphosphatidylglycerophosphate  (cytosol)
   Genes: peg.1680

44. isohexadecanoyl-Phosphatidylglycerophosphate phosphohydrolase, EC 3.1.3.27
   H2O + Diisohexadecanoylphosphatidylglycerophosphate -> Phosphate + H+ + Diisohexadecanoylphosphatidylglycerol  (cytosol)
   Genes: peg.1414

45. isohexadecanoyl-cardiolipin synthase
   2 Diisohexadecanoylphosphatidylglycerol <-> Glycerol + Isohexadecanoylcardiolipin (B. subtilis)  (cytosol)
   Genes: peg.927

46. anteisoheptadecanoyl-cardiolipin synthase
   2 Dianteisoheptadecanoylphosphatidylglycerol <-> Glycerol + Anteisoheptadecanoylcardiolipin (B. subtilis)  (cytosol)
   Genes: peg.927

47. anteisopentadecanoyl-cardiolipin synthase
   2 Dianteisopentadecanoylphosphatidylglycerol <-> Glycerol + Anteisopentadecanoylcardiolipin (B. subtilis)  (cytosol)
   Genes: peg.927

48. isopentadecanoyl-cardiolipin synthase
   2 Diisopentadecanoylphosphatidylglycerol <-> Glycerol + Isopentadecanoylcardiolipin (B. subtilis)  (cytosol)
   Genes: peg.927

49. stearoyl-cardiolipin synthase
   2 Phosphatidylglycerol dioctadecanoyl <-> Glycerol + Stearoylcardiolipin (B. subtilis)  (cytosol)
   Genes: peg.927

50. isotetradecanoyl-cardiolipin synthase
   2 Diisotetradecanoylphosphatidylglycerol <-> Glycerol + Isotetradecanoylcardiolipin (B. subtilis)  (cytosol)
   Genes: peg.927

51. myristoyl-cardiolipin synthase
   2 Phosphatidylglycerol ditetradecanoyl <-> Glycerol + Myristoylcardiolipin (B. subtilis)  (cytosol)
   Genes: peg.927

52. palmitoyl-cardiolipin synthase
   2 Phosphatidylglycerol dihexadecanoyl <-> Glycerol + Palmitoylcardiolipin (B. subtilis)  (cytosol)
   Genes: peg.927

53. isohexadecanoyl-Diacylglycerol kinase, EC 2.7.1.107
   ATP + 1,2-Diisohexadecanoyl-sn-glycerol <-> ADP + 1,2-diisohexadecanoyl-sn-glycerol 3-phosphate  (cytosol)
   Genes: peg.342

54. isohexadecanoyl-glycerol-3-phosphate O-acyltransferase, EC 2.3.1.15
   Glycerol-3-phosphate + fa6coa -> CoA + 1-isohexadecanoyl-sn-glycerol 3-phosphate  (cytosol)
   Genes: peg.16 and peg.680

55. 12-methyl-tridecanoyl-ACP:[acyl-carrier-protein] transferase, EC 2.3.1.0
   CoA + 12-methyl-tridecanoyl-ACP <-> fa1coa + ACP  (cytosol)
   Genes: peg.1350

56. isotetradecanoyl-glycerol-3-phosphate O-acyltransferase, EC 2.3.1.15
   Glycerol-3-phosphate + fa1coa -> CoA + 1-isotetradecanoyl-sn-glycerol 3-phosphate  (cytosol)
   Genes: peg.16 and peg.680

57. isotetradecanoyl-1-acylglycerol-3-phosphate O-acyltransferase, EC 2.3.1.51
   fa1coa + 1-isotetradecanoyl-sn-glycerol 3-phosphate -> CoA + 1,2-diisotetradecanoyl-sn-glycerol 3-phosphate  (cytosol)
   Genes: peg.1081

58. isotetradecanoyl-Diacylglycerol kinase, EC 2.7.1.107
   ATP + 1,2-Diisotetradecanoyl-sn-glycerol <-> ADP + 1,2-diisotetradecanoyl-sn-glycerol 3-phosphate  (cytosol)
   Genes: peg.342

59. isotetradecanoyl-phosphatidate cytidylyltransferase, EC 2.7.7.41
   CTP + 1,2-diisotetradecanoyl-sn-glycerol 3-phosphate <-> PPi + CDP-1,2-diisotetradecanoylglycerol  (cytosol)
   Genes: peg.1513

60. isotetradecanoyl-CDPdiacylglycerol:sn-glycerol-3-phosphate 3-phosphatidyltransferase, EC 2.7.8.5
   Glycerol-3-phosphate + CDP-1,2-diisotetradecanoylglycerol <-> CMP + Diisotetradecanoylphosphatidylglycerophosphate  (cytosol)
   Genes: peg.1680

61. isotetradecanoyl-Phosphatidylglycerophosphate phosphohydrolase, EC 3.1.3.27
   H2O + Diisotetradecanoylphosphatidylglycerophosphate -> Phosphate + H+ + Diisotetradecanoylphosphatidylglycerol  (cytosol)
   Genes: peg.1414

62. tetradecanoyl-ACP:[acyl-carrier-protein] transferase, EC 2.3.1.1
   CoA + Myristoyl-ACP <-> Myristoyl-CoA + ACP  (cytosol)
   Genes: peg.1350

63. myristoyl-glycerol-3-phosphate O-acyltransferase, EC 2.3.1.15
   Glycerol-3-phosphate + Myristoyl-CoA -> CoA + 1-tetradecanoyl-sn-glycerol 3-phosphate  (cytosol)
   Genes: peg.16 and peg.680

64. 1-tetradecanoyl-sn-glycerol 3-phosphate O-acyltransferase (n-C14:0), EC 2.3.1.51
   Myristoyl-ACP + 1-tetradecanoyl-sn-glycerol 3-phosphate -> ACP + 1,2-ditetradecanoyl-sn-glycerol 3-phosphate  (cytosol)
   Genes: peg.1081

65. 13-methyl-tetra-decanoyl-ACP:[acyl-carrier-protein] transferase, EC 2.3.1.0
   CoA + 13-methyl-tetra-decanoyl-ACP <-> fa3coa + ACP  (cytosol)
   Genes: peg.1350

66. isopentadecanoyl-1-acylglycerol-3-phosphate O-acyltransferase, EC 2.3.1.51
   fa3coa + 1-isopentadecanoyl-sn-glycerol 3-phosphate -> CoA + 1,2-diisopentadecanoyl-sn-glycerol 3-phosphate  (cytosol)
   Genes: peg.1081

67. isopentadecanoyl-Diacylglycerol kinase, EC 2.7.1.107
   ATP + 1,2-Diisopentadecanoyl-sn-glycerol <-> ADP + 1,2-diisopentadecanoyl-sn-glycerol 3-phosphate  (cytosol)
   Genes: peg.342

68. isopentadecanoyl-phosphatidate cytidylyltransferase, EC 2.7.7.41
   CTP + 1,2-diisopentadecanoyl-sn-glycerol 3-phosphate <-> PPi + CDP-1,2-diisopentadecanoylglycerol  (cytosol)
   Genes: peg.1513

69. isopentadecanoyl-CDPdiacylglycerol:sn-glycerol-3-phosphate 3-phosphatidyltransferase, EC 2.7.8.5
   Glycerol-3-phosphate + CDP-1,2-diisopentadecanoylglycerol <-> CMP + Diisopentadecanoylphosphatidylglycerophosphate  (cytosol)
   Genes: peg.1680

70. isopentadecanoyl-Phosphatidylglycerophosphate phosphohydrolase, EC 3.1.3.27
   H2O + Diisopentadecanoylphosphatidylglycerophosphate -> Phosphate + H+ + Diisopentadecanoylphosphatidylglycerol  (cytosol)
   Genes: peg.1414

71. isopentadecanoyl-glycerol-3-phosphate O-acyltransferase, EC 2.3.1.15
   Glycerol-3-phosphate + fa3coa -> CoA + 1-isopentadecanoyl-sn-glycerol 3-phosphate  (cytosol)
   Genes: peg.16 and peg.680

72. 14-methyl-hexa-decanoyl-ACP:[acyl-carrier-protein] transferase, EC 2.3.1.0
   CoA + 14-methyl-hexa-decanoyl-ACP <-> fa12coa + ACP  (cytosol)
   Genes: peg.1350

73. anteisoheptadecanoyl-1-acylglycerol-3-phosphate O-acyltransferase, EC 2.3.1.51
   fa12coa + 1-anteisoheptadecanoyl-sn-glycerol 3-phosphate -> CoA + 1,2-dianteisoheptadecanoyl-sn-glycerol 3-phosphate  (cytosol)
   Genes: peg.1081

74. anteisoheptadecanoyl-Diacylglycerol kinase, EC 2.7.1.107
   ATP + 1,2-Dianteisoheptadecanoyl-sn-glycerol <-> ADP + 1,2-dianteisoheptadecanoyl-sn-glycerol 3-phosphate  (cytosol)
   Genes: peg.342

75. anteisoheptadecanoyl-phosphatidate cytidylyltransferase, EC 2.7.7.41
   CTP + 1,2-dianteisoheptadecanoyl-sn-glycerol 3-phosphate <-> PPi + CDP-1,2-dianteisoheptadecanoylglycerol  (cytosol)
   Genes: peg.1513

76. anteisoheptadecanoyl-CDPdiacylglycerol:sn-glycerol-3-phosphate 3-phosphatidyltransferase, EC 2.7.8.5
   Glycerol-3-phosphate + CDP-1,2-dianteisoheptadecanoylglycerol <-> CMP + Dianteisoheptadecanoylphosphatidylglycerophosphate  (cytosol)
   Genes: peg.1680

77. anteisoheptadecanoyl-Phosphatidylglycerophosphate phosphohydrolase, EC 3.1.3.27
   H2O + Dianteisoheptadecanoylphosphatidylglycerophosphate -> Phosphate + H+ + Dianteisoheptadecanoylphosphatidylglycerol  (cytosol)
   Genes: peg.1414

78. anteisoheptadecanoyl-glycerol-3-phosphate O-acyltransferase, EC 2.3.1.15
   Glycerol-3-phosphate + fa12coa -> CoA + 1-anteisoheptadecanoyl-sn-glycerol 3-phosphate  (cytosol)
   Genes: peg.16 and peg.680

79. 12-methyl-tetra-decanoyl-ACP:[acyl-carrier-protein] transferase, EC 2.3.1.0
   CoA + 12-methyl-tetra-decanoyl-ACP <-> fa4coa + ACP  (cytosol)
   Genes: peg.1350

80. anteisopentadecanoyl-glycerol-3-phosphate O-acyltransferase, EC 2.3.1.15
   Glycerol-3-phosphate + fa4coa -> CoA + 1-anteisopentadecanoyl-sn-glycerol 3-phosphate  (cytosol)
   Genes: peg.16 and peg.680

81. anteisopentadecanoyl-1-acylglycerol-3-phosphate O-acyltransferase, EC 2.3.1.51
   fa4coa + 1-anteisopentadecanoyl-sn-glycerol 3-phosphate -> CoA + 1,2-dianteisopentadecanoyl-sn-glycerol 3-phosphate  (cytosol)
   Genes: peg.1081

82. anteisopentadecanoyl-Diacylglycerol kinase, EC 2.7.1.107
   ATP + 1,2-Dianteisopentadecanoyl-sn-glycerol <-> ADP + 1,2-dianteisopentadecanoyl-sn-glycerol 3-phosphate  (cytosol)
   Genes: peg.342

83. anteisopentadecanoyl-phosphatidate cytidylyltransferase, EC 2.7.7.41
   CTP + 1,2-dianteisopentadecanoyl-sn-glycerol 3-phosphate <-> PPi + CDP-1,2-dianteisopentadecanoylglycerol  (cytosol)
   Genes: peg.1513

84. anteisopentadecanoyl-CDPdiacylglycerol:sn-glycerol-3-phosphate 3-phosphatidyltransferase, EC 2.7.8.5
   Glycerol-3-phosphate + CDP-1,2-dianteisopentadecanoylglycerol <-> CMP + Dianteisopentadecanoylphosphatidylglycerophosphate  (cytosol)
   Genes: peg.1680

85. anteisopentadecanoyl-Phosphatidylglycerophosphate phosphohydrolase, EC 3.1.3.27
   H2O + Dianteisopentadecanoylphosphatidylglycerophosphate -> Phosphate + H+ + Dianteisopentadecanoylphosphatidylglycerol  (cytosol)
   Genes: peg.1414

86. 15-methyl-hexa-decanoyl-ACP:[acyl-carrier-protein] transferase, EC 2.3.1.0
   CoA + 15-methyl-hexa-decanoyl-ACP <-> fa11coa + ACP  (cytosol)
   Genes: peg.1350

87. isoheptadecanoyl-glycerol-3-phosphate O-acyltransferase, EC 2.3.1.15
   Glycerol-3-phosphate + fa11coa -> CoA + 1-isoheptadecanoyl-sn-glycerol 3-phosphate  (cytosol)
   Genes: peg.16 and peg.680

88. stearyl-ACP:[acyl-carrier-protein] transferase, EC 2.3.1.3
   CoA + Octodecanoyl-ACP <-> strcoa + ACP  (cytosol)
   Genes: peg.1350

89. stearoyl-1-acylglycerol-3-phosphate O-acyltransferase, EC 2.3.1.51
   strcoa + 1-octadecanoyl-sn-glycerol 3-phosphate -> CoA + 1,2-dioctadecanoyl-sn-glycerol 3-phosphate  (cytosol)
   Genes: peg.1081

90. CDP-diacylglycerol synthetase (n-C18:0), EC 2.7.7.41
   CTP + 1,2-dioctadecanoyl-sn-glycerol 3-phosphate <-> PPi + CDP-1,2-dioctadecanoylglycerol  (cytosol)
   Genes: peg.1513

91. Phosphatidylglycerol synthase (n-C18:0), EC 2.7.8.5
   Glycerol-3-phosphate + CDP-1,2-dioctadecanoylglycerol <-> CMP + Phosphatidylglycerophosphate dioctadecanoyl  (cytosol)
   Genes: peg.1680

92. phosphatidylglycerol phosphate phosphatase (n-C18:0), EC 3.1.3.27
   H2O + Phosphatidylglycerophosphate dioctadecanoyl -> Phosphate + H+ + Phosphatidylglycerol dioctadecanoyl  (cytosol)
   Genes: peg.1414

93. diacylglycerol kinase (n-C18:0), EC 2.7.1.107
   ATP + 1,2-Diacyl-sn-glycerol dioctadecanoyl <-> ADP + 1,2-dioctadecanoyl-sn-glycerol 3-phosphate  (cytosol)
   Genes: peg.342

94. CDP-diacylglycerol synthetase (n-C14:0), EC 2.7.7.41
   CTP + 1,2-ditetradecanoyl-sn-glycerol 3-phosphate <-> PPi + CDP-1,2-ditetradecanoylglycerol  (cytosol)
   Genes: peg.1513

95. Phosphatidylglycerol synthase (n-C14:0), EC 2.7.8.5
   Glycerol-3-phosphate + CDP-1,2-ditetradecanoylglycerol <-> CMP + Phosphatidylglycerophosphate ditetradecanoyl  (cytosol)
   Genes: peg.1680

96. phosphatidylglycerol phosphate phosphatase (n-C14:0), EC 3.1.3.27
   H2O + Phosphatidylglycerophosphate ditetradecanoyl -> Phosphate + H+ + Phosphatidylglycerol ditetradecanoyl  (cytosol)
   Genes: peg.1414

97. diacylglycerol kinase (n-C14:0), EC 2.7.1.107
   ATP + 1,2-Diacyl-sn-glycerol ditetradecanoyl <-> ADP + 1,2-ditetradecanoyl-sn-glycerol 3-phosphate  (cytosol)
   Genes: peg.342

98. myristoyl-1-acylglycerol-3-phosphate O-acyltransferase, EC 2.3.1.51
   Myristoyl-CoA + 1-tetradecanoyl-sn-glycerol 3-phosphate -> CoA + 1,2-ditetradecanoyl-sn-glycerol 3-phosphate  (cytosol)
   Genes: peg.1081

99. 5-methyl-3-oxo-hexanoyl-ACP:NADP+ oxidoreductase, EC 1.1.1.0
   NADPH + H+ + 5-methyl-3-oxo-hexanoyl-ACP <-> NADP + 5-methyl-3-hydroxy-hexanoyl-ACP  (cytosol)
   Genes: peg.1349

100. 5-methyl-3-hydroxy-hexanoyl-ACP hydro-lyase, EC 4.2.1.0
   5-methyl-3-hydroxy-hexanoyl-ACP <-> H2O + 5-methyl-trans-hex-2-enoyl-ACP  (cytosol)
   Genes: peg.1346

101. 5-methyl-trans-hex-2-enoyl-ACP:NAD+ oxidoreductase (A-specific), EC 1.3.1.0
   NADH + H+ + 5-methyl-trans-hex-2-enoyl-ACP -> NAD + 5-methyl-hexanoyl-ACP  (cytosol)
   Genes: GAPFILLING

102. 5-methyl-hexanoyl-ACP:malonyl-[acyl-carrier-protein] C-acyltransferase (decarboxylating), EC 2.3.1.0
   H+ + Malonyl-acyl-carrierprotein- + 5-methyl-hexanoyl-ACP -> CO2 + ACP + 7-methyl-3-oxo-octanoyl-ACP  (cytosol)
   Genes: peg.1348 and peg.1353

103. 7-methyl-3-oxo-octanoyl-ACP:NADP+ oxidoreductase, EC 1.1.1.0
   NADPH + H+ + 7-methyl-3-oxo-octanoyl-ACP <-> NADP + 7-methyl-3-hydroxy-octanoyl-ACP  (cytosol)
   Genes: peg.1349

104. 7-methyl-3-hydroxy-octanoyl-ACP hydro-lyase, EC 4.2.1.0
   7-methyl-3-hydroxy-octanoyl-ACP <-> H2O + 7-methyl-trans-oct-2-enoyl-ACP  (cytosol)
   Genes: peg.1346

105. 7-methyl-trans-oct-2-enoyl-ACP:NAD+ oxidoreductase (A-specific), EC 1.3.1.0
   NADH + H+ + 7-methyl-trans-oct-2-enoyl-ACP -> NAD + 7-methyl-octanoyl-ACP  (cytosol)
   Genes: GAPFILLING

106. 7-methyl-octanoyl-ACP:malonyl-[acyl-carrier-protein] C-acyltransferase (decarboxylating), EC 2.3.1.0
   H+ + Malonyl-acyl-carrierprotein- + 7-methyl-octanoyl-ACP -> CO2 + ACP + 9-methyl-3-oxo-decanoyl-ACP  (cytosol)
   Genes: peg.1348 and peg.1353

107. 9-methyl-3-oxo-decanoyl-ACP:NADP+ oxidoreductase, EC 1.1.1.0
   NADPH + H+ + 9-methyl-3-oxo-decanoyl-ACP <-> NADP + 9-methyl-3-hydroxy-decanoyl-ACP  (cytosol)
   Genes: peg.1349

108. 9-methyl-3-hydroxy-decanoyl-ACP hydro-lyase, EC 4.2.1.0
   9-methyl-3-hydroxy-decanoyl-ACP <-> H2O + 9-methyl-trans-dec-2-enoyl-ACP  (cytosol)
   Genes: peg.1346

109. 9-methyl-trans-dec-2-enoyl-ACP:NADP+ oxidoreductase (A-specific), EC 1.3.1.0
   NADPH + H+ + 9-methyl-trans-dec-2-enoyl-ACP -> NADP + 9-methyl-decanoyl-ACP  (cytosol)
   Genes: GAPFILLING

110. 9-methyl-decanoyl-ACP:malonyl-[acyl-carrier-protein] C-acyltransferase (decarboxylating), EC 2.3.1.0
   H+ + Malonyl-acyl-carrierprotein- + 9-methyl-decanoyl-ACP -> CO2 + ACP + 11-methyl-3-oxo-dodecanoyl-ACP  (cytosol)
   Genes: peg.1348 and peg.1353

111. 11-methyl-3-oxo-dodecanoyl-ACP:NADP+ oxidoreductase, EC 1.1.1.0
   NADPH + H+ + 11-methyl-3-oxo-dodecanoyl-ACP <-> NADP + 11-methyl-3-hydroxy-dodecanoyl-ACP  (cytosol)
   Genes: peg.1349

112. 11-methyl-3-hydroxy-dodecanoyl-ACP hydro-lyase, EC 4.2.1.0
   11-methyl-3-hydroxy-dodecanoyl-ACP <-> H2O + 11-methyl-trans-dodec-2-enoyl-ACP  (cytosol)
   Genes: peg.1346

113. 11-methyl-trans-dodec-2-enoyl-ACP:NADP+ oxidoreductase (A-specific), EC 1.3.1.0
   NADPH + H+ + 11-methyl-trans-dodec-2-enoyl-ACP -> NADP + 11-methyl-dodecanoyl-ACP  (cytosol)
   Genes: GAPFILLING

114. 11-methyl-dodecanoyl-ACP:malonyl-[acyl-carrier-protein] C-acyltransferase (decarboxylating), EC 2.3.1.0
   H+ + Malonyl-acyl-carrierprotein- + 11-methyl-dodecanoyl-ACP -> CO2 + ACP + 13-methyl-3-oxo-tetra-decanoyl-ACP  (cytosol)
   Genes: peg.1348 and peg.1353

115. 13-methyl-3-oxo-tetra-decanoyl-ACP:NADP+ oxidoreductase, EC 1.1.1.0
   NADPH + H+ + 13-methyl-3-oxo-tetra-decanoyl-ACP <-> NADP + 13-methyl-3-hydroxy-tetra-decanoyl-ACP  (cytosol)
   Genes: peg.1349

116. 13-methyl-3-hydroxy-tetra-decanoyl-ACP hydro-lyase, EC 4.2.1.0
   13-methyl-3-hydroxy-tetra-decanoyl-ACP <-> H2O + 13-methyl-trans-tetra-dec-2-enoyl-ACP  (cytosol)
   Genes: peg.1346

117. 13-methyl-trans-tetra-dec-2-enoyl-ACP:NADP+ oxidoreductase (A-specific), EC 1.3.1.0
   NADPH + H+ + 13-methyl-trans-tetra-dec-2-enoyl-ACP -> NADP + 13-methyl-tetra-decanoyl-ACP  (cytosol)
   Genes: GAPFILLING

118. 13-methyl-tetra-decanoyl-ACP:malonyl-[acyl-carrier-protein] C-acyltransferase (decarboxylating), EC 2.3.1.0
   H+ + Malonyl-acyl-carrierprotein- + 13-methyl-tetra-decanoyl-ACP -> CO2 + ACP + 15-methyl-3-oxo-hexa-decanoyl-ACP  (cytosol)
   Genes: peg.1348 and peg.1353

119. 15-methyl-3-oxo-hexa-decanoyl-ACP:NADP+ oxidoreductase, EC 1.1.1.0
   NADPH + H+ + 15-methyl-3-oxo-hexa-decanoyl-ACP <-> NADP + 15-methyl-3-hydroxy-hexa-decanoyl-ACP  (cytosol)
   Genes: peg.1349

120. 15-methyl-3-hydroxy-hexa-decanoyl-ACP hydro-lyase, EC 4.2.1.0
   15-methyl-3-hydroxy-hexa-decanoyl-ACP <-> H2O + 15-methyl-trans-hexa-dec-2-enoyl-ACP  (cytosol)
   Genes: peg.1346

121. 15-methyl-trans-hexa-dec-2-enoyl-ACP:NAD+ oxidoreductase (A-specific), EC 1.3.1.0
   NADH + H+ + 15-methyl-trans-hexa-dec-2-enoyl-ACP -> NAD + 15-methyl-hexa-decanoyl-ACP  (cytosol)
   Genes: GAPFILLING

122. 4-methyl-3-oxo-hexanoyl-ACP:NADP+ oxidoreductase, EC 1.1.1.0
   NADPH + H+ + 4-methyl-3-oxo-hexanoyl-ACP <-> NADP + 4-methyl-3-hydroxy-hexanoyl-ACP  (cytosol)
   Genes: peg.1349

123. 4-methyl-3-hydroxy-hexanoyl-ACP hydro-lyase, EC 4.2.1.0
   4-methyl-3-hydroxy-hexanoyl-ACP <-> H2O + 4-methyl-trans-hex-2-enoyl-ACP  (cytosol)
   Genes: peg.1346

124. 4-methyl-trans-hex-2-enoyl-ACP:NAD+ oxidoreductase (A-specific), EC 1.3.1.0
   NADH + H+ + 4-methyl-trans-hex-2-enoyl-ACP -> NAD + 4-methyl-hexanoyl-ACP  (cytosol)
   Genes: GAPFILLING

125. 4-methyl-hexanoyl-ACP:malonyl-[acyl-carrier-protein] C-acyltransferase (decarboxylating), EC 2.3.1.0
   H+ + Malonyl-acyl-carrierprotein- + 4-methyl-hexanoyl-ACP -> CO2 + ACP + 6-methyl-3-oxo-octanoyl-ACP  (cytosol)
   Genes: peg.1348 and peg.1353

126. 6-methyl-3-oxo-octanoyl-ACP:NADP+ oxidoreductase, EC 1.1.1.0
   NADPH + H+ + 6-methyl-3-oxo-octanoyl-ACP <-> NADP + 6-methyl-3-hydroxy-octanoyl-ACP  (cytosol)
   Genes: peg.1349

127. 6-methyl-3-hydroxy-octanoyl-ACP hydro-lyase, EC 4.2.1.0
   6-methyl-3-hydroxy-octanoyl-ACP <-> H2O + 6-methyl-trans-oct-2-enoyl-ACP  (cytosol)
   Genes: peg.1346

128. 6-methyl-trans-oct-2-enoyl-ACP:NAD+ oxidoreductase (A-specific), EC 1.3.1.0
   NADH + H+ + 6-methyl-trans-oct-2-enoyl-ACP -> NAD + 6-methyl-octanoyl-ACP  (cytosol)
   Genes: GAPFILLING

129. 6-methyl-octanoyl-ACP:malonyl-[acyl-carrier-protein] C-acyltransferase (decarboxylating), EC 2.3.1.0
   H+ + Malonyl-acyl-carrierprotein- + 6-methyl-octanoyl-ACP -> CO2 + ACP + 8-methyl-3-oxo-decanoyl-ACP  (cytosol)
   Genes: peg.1348 and peg.1353

130. 8-methyl-3-oxo-decanoyl-ACP:NADP+ oxidoreductase, EC 1.1.1.0
   NADPH + H+ + 8-methyl-3-oxo-decanoyl-ACP <-> NADP + 8-methyl-3-hydroxy-decanoyl-ACP  (cytosol)
   Genes: peg.1349

131. 8-methyl-3-hydroxy-decanoyl-ACP hydro-lyase, EC 4.2.1.0
   8-methyl-3-hydroxy-decanoyl-ACP <-> H2O + 8-methyl-trans-dec-2-enoyl-ACP  (cytosol)
   Genes: peg.1346

132. 8-methyl-trans-dec-2-enoyl-ACP:NAD+ oxidoreductase (A-specific), EC 1.3.1.0
   NADH + H+ + 8-methyl-trans-dec-2-enoyl-ACP -> NAD + 8-methyl-decanoyl-ACP  (cytosol)
   Genes: GAPFILLING

133. 8-methyl-decanoyl-ACP:malonyl-[acyl-carrier-protein] C-acyltransferase (decarboxylating), EC 2.3.1.0
   H+ + Malonyl-acyl-carrierprotein- + 8-methyl-decanoyl-ACP -> CO2 + ACP + 10-methyl-3-oxo-dodecanoyl-ACP  (cytosol)
   Genes: peg.1348 and peg.1353